Path2Models BMID000000141222: N-Glycan biosynthesis
Organism: Geobacillus sp. (strain Y412MC61)
1 reaction and 1 gene.
The model assigns no subsystems; reactions are grouped by the KEGG pathway of their KEGG reaction, so a group may be only a fragment of its pathway. Arrows are two-way because the pipeline did not curate directions.

- H(+) + GDP-alpha-D-mannose + Dolichyl phosphate <=> Dolichyl phosphate D-mannose + GDP(2-) in the intracellular. GDPmannose:dolichyl-phosphate O-beta-D-mannosyltransferase (EC 2.4.1.83), encoded by GYMC61_2876.